iIS312_Amastigote (SBRG/bigg_models_data): *Galactose metabolism
Organism: an organism or community that the file does not name
4 reactions and 5 genes.

- D Glucose 1 phosphate + H+ + UTP -> Diphosphate + UDPglucose in the cytosol. UTP-glucose-1-phosphate uridylyltransferase, encoded by TCDM_02411. Closed in the default model.
- ATP C10H12N5O13P3 + D Galactose -> ADP C10H12N5O10P2 + alpha D Galactose 1 phosphate + H+ in the glycosome. galactokinase, encoded by TCDM_00121 or TCDM_00228.
- UDPglucose <-> UDPgalactose in the glycosome. UDPglucose 4-epimerase, encoded by TCDM_01584.
- UDPgalactose -> UDP D galacto 1 4 furanose in the cytosol. UDPgalactopyranose mutase (EC 5.4.99.9), encoded by TCDM_02308.

Genes: TCDM_02411, TCDM_00121, TCDM_00228, TCDM_01584, TCDM_02308